Lysine biosynthesis in Lacticaseibacillus paracasei
Subsystem of Lactobacillus paracasei strain L9D (Tjmoutinho/Lactobacillus), a genome-scale metabolic model of Lacticaseibacillus paracasei. It holds 8 reactions and 6 genes.
The model file names no subsystems; reactions are grouped by the subsystem or pathway that their identifiers have in BiGG, VMH, KEGG or MetaCyc, so a group may be only a fragment of its pathway.

1. Acetyl-L,L-diaminopimelate aminotransferase, EC 2.6.1.-
   2-Oxoglutarate + N-acetyl-LL-2,6-diaminopimelate <-> L-Glutamate + L-2-Acetamido-6-oxopimelate  (cytosol)
   Genes: 1597__SBML_DOT.SBML_DOT__peg_._1682 or 1597__SBML_DOT.SBML_DOT__peg_._829

2. Acetyl-CoA:L-2,3,4,5-tetrahydrodipicolinate N2-acetyltransferase, EC 2.3.1.89
   H2O + Acetyl-CoA + tetrahydrodipicolinate <-> CoA + L-2-Acetamido-6-oxopimelate  (cytosol)
   Genes: 1597__SBML_DOT.SBML_DOT__peg_._182

3. N6-Acetyl-LL-2,6-diaminoheptanedioate amidohydrolase, EC 3.5.1.47
   H2O + N-acetyl-LL-2,6-diaminopimelate <-> Acetate + LL-2,6-Diaminopimelate  (cytosol)
   Genes: 1597__SBML_DOT.SBML_DOT__peg_._183

4. LL-2,6-Diaminoheptanedioate 2-epimerase, EC 5.1.1.7
   LL-2,6-Diaminopimelate <-> meso-2,6-Diaminopimelate  (cytosol)
   Genes: 1597__SBML_DOT.SBML_DOT__peg_._179

5. meso-2,6-diaminoheptanedioate carboxy-lyase (L-lysine-forming), EC 4.1.1.20
   H+ + meso-2,6-Diaminopimelate <-> CO2 + L-Lysine  (cytosol)
   Genes: 1597__SBML_DOT.SBML_DOT__peg_._181

6. UDP-N-acetylmuramoyl-L-alanyl-D-glutamate:(L)-meso-2,6-diaminoheptanedioate gamma-ligase (ADP-forming), EC 6.3.2.13
   ATP + meso-2,6-Diaminopimelate + UDP-N-acetylmuramoyl-L-alanyl-D-glutamate -> ADP + Phosphate + H+ + UDP-N-acetylmuramoyl-L-alanyl-D-gamma-glutamyl-meso-2-6-diaminopimelate  (cytosol)

7. UDP-N-acetylmuramoyl-L-alanyl-D-glutamyl-meso-2,6-diaminoheptanedioate:D-alanyl-D-alanine ligase(ADP-forming), EC 6.3.2.10, 6.3.2.15
   ATP + Ala-Ala + UDP-N-acetylmuramoyl-L-alanyl-D-gamma-glutamyl-meso-2-6-diaminopimelate -> ADP + Phosphate + H+ + UDP-N-acetylmuramoyl-L-alanyl-D-glutamyl-6-carboxy-L-lysyl-D-alanyl- D-alanine  (cytosol)

8. rxn03012, EC 3.5.99.-
   L-2-Amino-6-oxopimelate -> H2O + H+ + tetrahydrodipicolinate  (cytosol)